# Metabolic pathways - Streptomyces griseoaurantiacus (part 4 of 4)
KEGG pathway sgrs01100
Organism: Streptomyces griseoaurantiacus (Prokaryotes > Bacteria > Actinomycetota > Streptomyces)
The steps and any description are KEGG's general ones. This genome's genes are matched to them by orthology.
Only part of this genome's gene assignments is listed here.

Further reactions
  3-Methyl-2-oxobutanoic acid <=> [Dihydrolipoyllysine-residue (2-methylpropanoyl)transferase] S-(2-methylpropanoyl)dihydrolipoyllysine. 3-Methyl-2-oxobutanoic acid + Enzyme N6-(lipoyl)lysine <=> [Dihydrolipoyllysine-residue (2-methylpropanoyl)transferase] S-(2-methylpropanoyl)dihydrolipoyllysine + CO2 (R01701, EC 1.2.4.4). Catalysed by 2-oxoisovalerate dehydrogenase E1 component subunit alpha: pdhA.
  2-Oxobutanoate <=> Propanoyl-CoA. 2-Oxobutanoate + CoA <=> Propanoyl-CoA + Formate (R06987, EC 2.3.1.54). Catalysed by formate C-acetyltransferase: pflB.
  2-Oxobutanoate <=> 2-(alpha-Hydroxypropyl)thiamine diphosphate. 2-Oxobutanoate + Thiamin diphosphate <=> 2-(alpha-Hydroxypropyl)thiamine diphosphate + CO2 (R10996, EC 1.2.4.4). Catalysed by 2-oxoisovalerate dehydrogenase E1 component subunit alpha: pdhA.
  2-(alpha-Hydroxypropyl)thiamine diphosphate <=> Enzyme N6-(S-propyldihydrolipoyl)lysine. 2-(alpha-Hydroxypropyl)thiamine diphosphate + Enzyme N6-(lipoyl)lysine <=> Enzyme N6-(S-propyldihydrolipoyl)lysine + Thiamin diphosphate (R10997, EC 1.2.4.4). Catalysed by 2-oxoisovalerate dehydrogenase E1 component subunit alpha: pdhA.
  (S)-3-Methyl-2-oxopentanoic acid <=> [Dihydrolipoyllysine-residue (2-methylpropanoyl)transferase] S-(2-methylbutanoyl)dihydrolipoyllysine. (S)-3-Methyl-2-oxopentanoic acid + Enzyme N6-(lipoyl)lysine <=> [Dihydrolipoyllysine-residue (2-methylpropanoyl)transferase] S-(2-methylbutanoyl)dihydrolipoyllysine + CO2 (R04225, EC 1.2.4.4). Catalysed by 2-oxoisovalerate dehydrogenase E1 component subunit alpha: pdhA.
  alpha-D-Glucose <=> D-Fructose (R00878, EC 5.3.1.5). Catalysed by xylose isomerase: xylA (V9K83_28545).
  D-Fructose 1-phosphate <=> D-Fructose 1,6-bisphosphate. ATP + D-Fructose 1-phosphate <=> ADP + D-Fructose 1,6-bisphosphate (R13203, EC 2.7.1.56). Catalysed by 1-phosphofructokinase: pfkB (V9K83_19155).
  alpha-D-Glucose <=> beta-D-Glucose (R01602, EC 5.1.3.3). Catalysed by aldose 1-epimerase: V9K83_22975.
  beta-D-Glucose <=> beta-D-Glucose 6-phosphate. ATP + beta-D-Glucose <=> ADP + beta-D-Glucose 6-phosphate (R01600, EC 2.7.1.2). Catalysed by glucokinase: V9K83_00575.
  CDP <=> CMP. ATP + CMP <=> ADP + CDP (R00512, EC 2.7.4.25). Catalysed by CMP/dCMP kinase: cmk (V9K83_25880).
  dUDP <=> dUMP. ATP + dUMP <=> ADP + dUDP (R02098, EC 2.7.4.9). Catalysed by dTMP kinase: tmk.
  L-Serine <=> 5,10-Methylenetetrahydromethanopterin. L-Serine + 5,6,7,8-Tetrahydromethanopterin <=> 5,10-Methylenetetrahydromethanopterin + Glycine + H2O (R09099, EC 2.1.2.1). Catalysed by glycine hydroxymethyltransferase: V9K83_12525.
  Chitosan <=> D-Glucosaminide. Chitosan + H2O <=> D-Glucosaminide + Chitosan (R02833, EC 3.2.1.132). Catalysed by chitosanase: V9K83_24820.
  Uroporphyrinogen I <=> Coproporphyrinogen I. Uroporphyrinogen I <=> Coproporphyrinogen I + 4 CO2 (R04972, EC 4.1.1.37). Catalysed by uroporphyrinogen decarboxylase: hemE.
  Hydroxyproline <=> L-1-Pyrroline-3-hydroxy-5-carboxylate. Hydroxyproline + NAD+ <=> L-1-Pyrroline-3-hydroxy-5-carboxylate + NADH + H+ (R03291, EC 1.5.1.2). Catalysed by pyrroline-5-carboxylate reductase: proC.
  Hydroxyproline <=> L-1-Pyrroline-3-hydroxy-5-carboxylate. Hydroxyproline + NADP+ <=> L-1-Pyrroline-3-hydroxy-5-carboxylate + NADPH + H+ (R03293, EC 1.5.1.2). Catalysed by pyrroline-5-carboxylate reductase: proC.
  alpha-D-Ribose 1-phosphate <=> D-Ribose 5-phosphate (R01057, EC 5.4.2.2). Catalysed by phosphoglucomutase: pgm.
  UMP <=> Uracil. UMP + Diphosphate <=> Uracil + 5-Phospho-alpha-D-ribose 1-diphosphate (R00966, EC 2.4.2.9). Catalysed by uracil phosphoribosyltransferase: upp (V9K83_17085); pyrimidine operon attenuation protein / uracil phosphoribosyltransferase: pyrR (V9K83_27225).
  Thiamin diphosphate <=> Thiamin monophosphate. Thiamin diphosphate + H2O <=> Thiamin monophosphate + Orthophosphate (R00615, EC 3.6.1.-). Catalysed by ribosome biogenesis GTPase / thiamine phosphate phosphatase: rsgA.
  myo-Inositol <=> 2,4,6/3,5-Pentahydroxycyclohexanone. myo-Inositol + NAD+ <=> 2,4,6/3,5-Pentahydroxycyclohexanone + NADH + H+ (R01183, EC 1.1.1.18). Catalysed by myo-inositol 2-dehydrogenase / D-chiro-inositol 1-dehydrogenase: V9K83_04425.
  Menaquinone <=> Menaquinol. Menaquinone + H+ + NADH <=> Menaquinol + NAD+ (R02964, EC 1.6.5.2). Catalysed by NAD(P)H dehydrogenase (quinone): wrbA (V9K83_31445).
  Links Ubiquinol and Ubiquinone. 2 Ubiquinol + Oxygen + 4 H+ <=> 2 Ubiquinone + 2 H2O + 4 H+ (R11325, EC 7.1.1.7). Catalysed by cytochrome bd ubiquinol oxidase subunit II: cydB (V9K83_16650).
  L-Homocysteine <=> L-Methionine. S-Methyl-L-methionine + L-Homocysteine <=> 2 L-Methionine (R11063, EC 2.1.1.10). Catalysed by homocysteine S-methyltransferase: mmuM (V9K83_06425).
  UDP-N-acetylmuramoyl-L-alanyl-gamma-D-glutamyl-meso-2,6-diaminopimelate <=> UDP-N-acetylmuramoyl-L-alanyl-D-glutamyl-6-carboxy-L-lysyl-D-alanyl-D-alanine. ATP + UDP-N-acetylmuramoyl-L-alanyl-gamma-D-glutamyl-meso-2,6-diaminopimelate + D-Alanyl-D-alanine <=> ADP + Orthophosphate + UDP-N-acetylmuramoyl-L-alanyl-D-glutamyl-6-carboxy-L-lysyl-D-alanyl-D-alanine (R04617, EC 6.3.2.10). Catalysed by UDP-N-acetylmuramoyl-tripeptide--D-alanyl-D-alanine ligase: murF (V9K83_24505).
  UDP-N-acetylmuramoyl-L-alanyl-D-glutamyl-6-carboxy-L-lysyl-D-alanyl-D-alanine <=> Undecaprenyl-diphospho-N-acetylmuramoyl-L-alanyl-D-glutamyl-meso-2,6-diaminopimeloyl-D-alanyl-D-alanine. UDP-N-acetylmuramoyl-L-alanyl-D-glutamyl-6-carboxy-L-lysyl-D-alanyl-D-alanine + di-trans,poly-cis-Undecaprenyl phosphate <=> UMP + Undecaprenyl-diphospho-N-acetylmuramoyl-L-alanyl-D-glutamyl-meso-2,6-diaminopimeloyl-D-alanyl-D-alanine (R05630, EC 2.7.8.13). Catalysed by phospho-N-acetylmuramoyl-pentapeptide-transferase: mraY (V9K83_24510).
  Undecaprenyl-diphospho-N-acetylmuramoyl-L-alanyl-D-glutamyl-meso-2,6-diaminopimeloyl-D-alanyl-D-alanine <=> Undecaprenyl-diphospho-N-acetylmuramoyl-(N-acetylglucosamine)-L-alanyl-D-glutamyl-meso-2,6-diaminopimeloyl-D-alanyl-D-alanine. Undecaprenyl-diphospho-N-acetylmuramoyl-L-alanyl-D-glutamyl-meso-2,6-diaminopimeloyl-D-alanyl-D-alanine + UDP-N-acetyl-alpha-D-glucosamine <=> Undecaprenyl-diphospho-N-acetylmuramoyl-(N-acetylglucosamine)-L-alanyl-D-glutamyl-meso-2,6-diaminopimeloyl-D-alanyl-D-alanine + UDP (R05032, EC 2.4.1.227). Catalysed by UDP-N-acetylglucosamine--N-acetylmuramyl-(pentapeptide) pyrophosphoryl-undecaprenol N-acetylglucosamine transferase: murG (V9K83_24525).
  alpha,alpha'-Trehalose 6-phosphate <=> alpha,alpha-Trehalose. alpha,alpha'-Trehalose 6-phosphate + H2O <=> alpha,alpha-Trehalose + Orthophosphate (R02778, EC 3.1.3.12). Catalysed by trehalose 6-phosphate phosphatase: otsB (V9K83_18235).
  Cellobiose <=> D-Glucose. Cellobiose + H2O <=> 2 D-Glucose (R00306, EC 3.2.1.21). Catalysed by beta-glucosidase: V9K83_08945; beta-glucosidase: V9K83_02685.
  Cellulose <=> Cellodextrin. Cellulose + H2O <=> Cellulose + Cellodextrin (R11307, EC 3.2.1.4). Catalysed by endoglucanase: V9K83_18540.
  Cellodextrin <=> Cellobiose. Cellodextrin + (n-2) H2O <=> (n-2) D-Glucose + Cellobiose (R02887, EC 3.2.1.21). Catalysed by beta-glucosidase: V9K83_08945; beta-glucosidase: V9K83_02685.
  Cellodextrin <=> Cellobiose (R11308, EC 3.2.1.4). Catalysed by endoglucanase: V9K83_18540.
  beta-D-Glucoside <=> D-Glucose. beta-D-Glucoside + H2O <=> D-Glucose + ROH (R03527, EC 3.2.1.21). Catalysed by beta-glucosidase: V9K83_08945; beta-glucosidase: V9K83_02685.
  D-Glucuronolactone <=> D-Glucarate. D-Glucuronolactone + NAD+ + 2 H2O <=> D-Glucarate + NADH + H+ (R02957, EC 1.2.1.3). Catalysed by aldehyde dehydrogenase (NAD+): V9K83_04135, V9K83_12170.
  Indole-3-acetaldehyde <=> Indole-3-acetate. Indole-3-acetaldehyde + NAD+ + H2O <=> Indole-3-acetate + NADH + H+ (R02678, EC 1.2.1.3). Catalysed by aldehyde dehydrogenase (NAD+): V9K83_04135, V9K83_12170.
  Phenylacetyl-CoA <=> Phenylacetic acid. Phenylacetyl-CoA + H2O <=> Phenylacetic acid + CoA (R09840, EC 3.1.2.-). Catalysed by acyl-CoA thioesterase: paaI (V9K83_01415).
  3-Oxoadipate <=> 2-Maleylacetate. 3-Oxoadipate + NAD+ <=> 2-Maleylacetate + NADH + H+ (R02988, EC 1.3.1.32). Catalysed by maleylacetate reductase: V9K83_00380.
  3-Oxoadipate <=> 2-Maleylacetate. 3-Oxoadipate + NADP+ <=> 2-Maleylacetate + NADPH + H+ (R02989, EC 1.3.1.32). Catalysed by maleylacetate reductase: V9K83_00380.
  L-Formylkynurenine <=> Formylanthranilate. L-Formylkynurenine + H2O <=> Formylanthranilate + L-Alanine (R03936, EC 3.7.1.3). Catalysed by kynureninase: kynU.
  Anthranilate <=> L-Kynurenine. L-Kynurenine + H2O <=> Anthranilate + L-Alanine (R00987, EC 3.7.1.3). Catalysed by kynureninase: kynU.
  3-Hydroxyanthranilate <=> Cinnavalininate. 2 3-Hydroxyanthranilate + 4 Oxygen <=> Cinnavalininate + 2 Superoxide + 2 Hydrogen peroxide + 2 H+ (R02670, EC 1.11.1.21, 1.11.1.6). Catalysed by catalase: V9K83_04465, V9K83_10725; catalase-peroxidase: katG.
  Nicotinate D-ribonucleotide <=> Deamino-NAD+. Deamino-NAD+ + H2O <=> AMP + Nicotinate D-ribonucleotide (R03004, EC 3.6.1.22). Catalysed by NAD+ diphosphatase: nudC (V9K83_10845).
  Nicotinate D-ribonucleoside <=> Nicotinate. Nicotinate D-ribonucleoside + Orthophosphate <=> Nicotinate + alpha-D-Ribose 1-phosphate + H+ (R02295, EC 2.4.2.1). Catalysed by purine-nucleoside phosphorylase: V9K83_12120.
  NAD+ <=> NADP+. NADPH + NAD+ <=> NADP+ + NADH (R00112, EC 1.6.1.1). Catalysed by NAD(P) transhydrogenase: sthA (V9K83_30300).
  dGDP <=> dGTP. dGTP + Pyruvate <=> dGDP + Phosphoenolpyruvate (R01858, EC 2.7.1.40). Catalysed by pyruvate kinase: pyk.
  dCDP <=> dCMP. ATP + dCMP <=> ADP + dCDP (R01665, EC 2.7.4.25). Catalysed by CMP/dCMP kinase: cmk.
  Links Enzyme N6-(lipoyl)lysine + 4-Methyl-2-oxopentanoate and [Dihydrolipoyllysine-residue (2-methylpropanoyl)transferase] S-(3-methylbutanoyl)dihydrolipoyllysine. 4-Methyl-2-oxopentanoate + Enzyme N6-(lipoyl)lysine <=> [Dihydrolipoyllysine-residue (2-methylpropanoyl)transferase] S-(3-methylbutanoyl)dihydrolipoyllysine + CO2 (R01702, EC 1.2.4.4). Catalysed by 2-oxoisovalerate dehydrogenase E1 component subunit alpha: pdhA.
  L-Alanine <=> Pyruvate. L-Alanine + NAD+ + H2O <=> Pyruvate + Ammonia + NADH + H+ (R00396, EC 1.4.1.1). Catalysed by alanine dehydrogenase: ald (V9K83_25840).
  L-Alanine <=> D-Alanine (R00401, EC 5.1.1.1). Catalysed by alanine racemase: alr (V9K83_12965).
  Formate <=> CO2. Formate + NAD+ <=> H+ + CO2 + NADH (R00519, EC 1.17.1.9). Catalysed by formate dehydrogenase major subunit: fdh (V9K83_02635).
  Indole <=> L-Tryptophan. L-Serine + Indole <=> L-Tryptophan + H2O (R00674, EC 4.2.1.20). Catalysed by tryptophan synthase alpha chain: trpA.
  7,8-Diaminononanoate <=> 8-Amino-7-(carboxyamino)nonanoate. 7,8-Diaminononanoate + CO2 <=> 8-Amino-7-(carboxyamino)nonanoate (R12933, EC 6.3.3.3). Catalysed by dethiobiotin synthetase: bioD.
  ADP-glucose <=> alpha-Maltose 1-phosphate. ADP-glucose + D-Glucose 1-phosphate <=> ADP + alpha-Maltose 1-phosphate (R11530, EC 2.4.1.342). Catalysed by alpha-maltose-1-phosphate synthase: glgA (V9K83_03990).
  alpha-Maltose 1-phosphate <=> Amylose. alpha-Maltose 1-phosphate + Amylose(n) <=> Orthophosphate + Amylose(n+2) (R09994, EC 2.4.99.16). Catalysed by starch synthase (maltosyl-transferring): V9K83_09450.
  Starch <=> Dextrin. Starch <=> Dextrin + Maltose (R02112, EC 3.2.1.1). Catalysed by maltose alpha-D-glucosyltransferase / alpha-amylase: treS (V9K83_02835), treS (V9K83_09455).
  Maltodextrin <=> Maltose. Maltodextrin + H2O <=> Maltose (R11262, EC 3.2.1.1). Catalysed by maltose alpha-D-glucosyltransferase / alpha-amylase: treS.
  Maltose <=> alpha,alpha-Trehalose (R01557, EC 5.4.99.16). Catalysed by maltose alpha-D-glucosyltransferase / alpha-amylase: treS.
  Maltose <=> D-Glucose. Amylose + n D-Glucose <=> n Maltose (R05196, EC 2.4.1.25). Catalysed by 4-alpha-glucanotransferase: malQ.
  Naringenin <=> Naringenin 7-O-beta-D-glucoside. Naringenin 7-O-beta-D-glucoside + H2O <=> Naringenin + beta-D-Glucose (R13081, EC 3.2.1.21). Catalysed by beta-glucosidase: V9K83_08945; beta-glucosidase: V9K83_02685.
  Ectoine <=> 5-Hydroxyectoine. Ectoine + 2-Oxoglutarate + Oxygen <=> 5-Hydroxyectoine + Succinate + CO2 (R08050, EC 1.14.11.55). Catalysed by ectoine hydroxylase: thpD (V9K83_25370).
  (S)-4-Hydroxymandelonitrile <=> Dhurrin. Dhurrin + H2O <=> (S)-4-Hydroxymandelonitrile + beta-D-Glucose (R10035, EC 3.2.1.21). Catalysed by beta-glucosidase: V9K83_08945; beta-glucosidase: V9K83_02685.
  4-Aminobutyraldehyde <=> 4-Aminobutanoate. 4-Aminobutyraldehyde + NADP+ + H2O <=> 4-Aminobutanoate + NADPH + H+ (R01986, EC 1.2.1.3). Catalysed by aldehyde dehydrogenase (NAD+): V9K83_04135, V9K83_12170.
  4-Aminobutyraldehyde <=> 4-Aminobutanoate. 4-Aminobutyraldehyde + NAD+ + H2O <=> 4-Aminobutanoate + NADH + H+ (R02549, EC 1.2.1.3). Catalysed by aldehyde dehydrogenase (NAD+): V9K83_04135, V9K83_12170.
  3,4-Dihydroxymandelaldehyde <=> 3,4-Dihydroxyphenylethyleneglycol. 3,4-Dihydroxyphenylethyleneglycol + NAD+ <=> 3,4-Dihydroxymandelaldehyde + NADH + H+ (R04880, EC 1.1.1.1). Catalysed by alcohol dehydrogenase: V9K83_00500; acetaldehyde dehydrogenase / alcohol dehydrogenase: adhE.
  L-Glutamate 5-semialdehyde <=> L-Glutamate. L-Glutamate 5-semialdehyde + NAD+ + H2O <=> L-Glutamate + NADH + H+ (R00245, EC 1.2.1.88). Catalysed by 1-pyrroline-5-carboxylate dehydrogenase: pruA.
  sn-Glycerol 3-phosphate <=> Glycerol. ATP + Glycerol <=> ADP + sn-Glycerol 3-phosphate (R00847, EC 2.7.1.30). Catalysed by glycerol kinase: glpK (V9K83_26360), glpK (V9K83_27590).
  N-Acetyl-D-glucosamine 6-phosphate <=> D-Glucosamine 6-phosphate. N-Acetyl-D-glucosamine 6-phosphate + H2O <=> D-Glucosamine 6-phosphate + Acetate (R02059, EC 3.5.1.25). Catalysed by N-acetylglucosamine-6-phosphate deacetylase: nagA (V9K83_18215).
  N-Acetyl-D-glucosamine 6-phosphate <=> N-Acetylmuramic acid 6-phosphate. (R)-Lactate + N-Acetyl-D-glucosamine 6-phosphate <=> N-Acetylmuramic acid 6-phosphate + H2O (R08555, EC 4.2.1.126). Catalysed by N-acetylmuramic acid 6-phosphate etherase: murQ (V9K83_18345).
  CDP-diacylglycerol <=> Phosphatidylglycerophosphate. CDP-diacylglycerol + sn-Glycerol 3-phosphate <=> CMP + Phosphatidylglycerophosphate (R01801, EC 2.7.8.5). Catalysed by CDP-diacylglycerol---glycerol-3-phosphate 3-phosphatidyltransferase: pgsA (V9K83_08055).
  D-Glucose 6-phosphate <=> D-Glucose. ATP + D-Glucose <=> ADP + D-Glucose 6-phosphate (R00299, EC 2.7.1.2). Catalysed by glucokinase: V9K83_00575.
  D-Glucose 6-phosphate <=> D-Fructose 6-phosphate (R00771, EC 5.3.1.9). Catalysed by glucose-6-phosphate isomerase: pgi.
  D-Ornithine <=> D-Arginine. D-Arginine + H2O <=> D-Ornithine + Urea (R02458, EC 3.5.3.10). Catalysed by guanidinobutyrase / D-arginase: speB (V9K83_21470).
  Glutathione <=> Cys-Gly. Glutathione + H2O <=> Cys-Gly + L-Glutamate (R00494, EC 3.4.19.13). Catalysed by gamma-glutamyltranspeptidase / glutathione hydrolase: V9K83_05775.
  Cys-Gly <=> Glycine + L-Cysteine. Cys-Gly + H2O <=> L-Cysteine + Glycine (R00899, EC 3.4.11.2). Catalysed by aminopeptidase N: pepN (V9K83_21945), pepN (V9K83_21980), pepN (V9K83_24845).
  Glutathione <=> (5-L-Glutamyl)-L-amino acid. Glutathione + L-Amino acid <=> Cys-Gly + (5-L-Glutamyl)-L-amino acid (R01262, EC 2.3.2.2). Catalysed by gamma-glutamyltranspeptidase / glutathione hydrolase: V9K83_05775.
  R-S-Glutathione <=> R-S-Cysteinylglycine. R-S-Glutathione + H2O <=> R-S-Cysteinylglycine + L-Glutamate (R03916, EC 2.3.2.2). Catalysed by gamma-glutamyltranspeptidase / glutathione hydrolase: V9K83_05775.
  R-S-Cysteinylglycine <=> S-Substituted L-cysteine. R-S-Cysteinylglycine + H2O <=> S-Substituted L-cysteine + Glycine (R04951, EC 3.4.11.2). Catalysed by aminopeptidase N: pepN.
  Peptide <=> L-Proline. Peptide + H2O <=> L-Proline + Peptide (R00135, EC 3.4.11.5). Catalysed by proline iminopeptidase: pip (V9K83_06430).
  4-Hydroxy-2-oxoglutarate <=> Glyoxylate. 4-Hydroxy-2-oxoglutarate <=> Pyruvate + Glyoxylate (R00470, EC 4.1.3.42). Catalysed by 2-dehydro-3-deoxyphosphogluconate aldolase / (4S)-4-hydroxy-2-oxoglutarate aldolase: eda.
  L-Asparagine <=> L-Aspartate. ATP + L-Aspartate + L-Glutamine + H2O <=> AMP + Diphosphate + L-Asparagine + L-Glutamate (R00578, EC 6.3.5.4). Catalysed by asparagine synthase (glutamine-hydrolysing): asnB (V9K83_07295), asnB (V9K83_30580).
  ITP <=> IMP. ITP + H2O <=> IMP + Diphosphate (R00720, EC 3.6.1.66). Catalysed by XTP/dITP diphosphohydrolase: rdgB.
  ITP <=> IDP. ATP + IDP <=> ADP + ITP (R00722, EC 2.7.4.6). Catalysed by nucleoside-diphosphate kinase: ndk.
  Ethanol <=> Acetaldehyde. Ethanol + NAD+ <=> Acetaldehyde + NADH + H+ (R00754, EC 1.1.1.1). Catalysed by alcohol dehydrogenase: V9K83_00500; acetaldehyde dehydrogenase / alcohol dehydrogenase: adhE.
  Butanal <=> Butanoyl-CoA. Butanal + CoA + NAD+ <=> Butanoyl-CoA + NADH + H+ (R01172, EC 1.2.1.10). Catalysed by acetaldehyde dehydrogenase / alcohol dehydrogenase: adhE; acetaldehyde dehydrogenase: V9K83_03320.
  1,4-beta-D-Xylan <=> D-Xylose. D-Xylose + 1,4-beta-D-Xylan <=> 1,4-beta-D-Xylan + H2O (R01433, EC 3.2.1.37). Catalysed by xylan 1,4-beta-xylosidase: V9K83_04145, V9K83_04180.
  D-Xylose <=> D-Xylulose (R01432, EC 5.3.1.5). Catalysed by xylose isomerase: xylA.
  Cob(I)alamin <=> Cobamide coenzyme. ATP + Cob(I)alamin <=> Triphosphate + Cobamide coenzyme (R01492, EC 2.5.1.17). Catalysed by cob(I)alamin adenosyltransferase: cobO.
  Imidazole-4-acetaldehyde <=> Imidazole-4-acetate. Imidazole-4-acetaldehyde + NAD+ + H2O <=> Imidazole-4-acetate + NADH + H+ (R04065, EC 1.2.1.3). Catalysed by aldehyde dehydrogenase (NAD+): V9K83_04135, V9K83_12170.
  Nicotinamide-beta-riboside <=> Nicotinamide. Nicotinamide-beta-riboside + Orthophosphate <=> Nicotinamide + alpha-D-Ribose 1-phosphate (R02294, EC 2.4.2.1). Catalysed by purine-nucleoside phosphorylase: V9K83_12120.
  Nicotinamide D-ribonucleotide <=> NAD+. NAD+ + H2O <=> AMP + Nicotinamide D-ribonucleotide (R00103, EC 3.6.1.22). Catalysed by NAD+ diphosphatase: nudC.
  Nicotinamide D-ribonucleotide <=> NAD+. ATP + Nicotinamide D-ribonucleotide <=> Diphosphate + NAD+ (R00137, EC 2.7.7.18). Catalysed by nicotinate-nucleotide adenylyltransferase: nadD.
  L-Rhamnose <=> L-Rhamnulose (R02437, EC 5.3.1.14). Catalysed by L-rhamnose isomerase / sugar isomerase: rhaI (V9K83_02780).
  Deoxyuridine <=> Uracil. Deoxyuridine + Orthophosphate <=> Uracil + 2-Deoxy-D-ribose 1-phosphate (R02484, EC 2.4.2.1). Catalysed by purine-nucleoside phosphorylase: V9K83_12120.
  beta-D-Fructose 6-phosphate <=> alpha-D-Glucose 6-phosphate. alpha-D-Glucose 6-phosphate <=> beta-D-Fructose 6-phosphate (R02740, EC 5.3.1.9). Catalysed by glucose-6-phosphate isomerase: pgi.
  2-Deoxy-D-ribose 5-phosphate <=> D-Glyceraldehyde 3-phosphate. 2-Deoxy-D-ribose 5-phosphate <=> D-Glyceraldehyde 3-phosphate + Acetaldehyde (R01066, EC 4.1.2.4). Catalysed by deoxyribose-phosphate aldolase: deoC (V9K83_12165).
  3-Oxoacyl-[acyl-carrier protein] <=> (3R)-3-Hydroxyacyl-[acyl-carrier protein]. (3R)-3-Hydroxyacyl-[acyl-carrier protein] + NADP+ <=> 3-Oxoacyl-[acyl-carrier protein] + NADPH + H+ (R02767, EC 1.1.1.100). Catalysed by 3-oxoacyl-[acyl-carrier protein] reductase: V9K83_25540.
  UDP-N-acetylmuramoyl-L-alanine <=> UDP-N-acetylmuramoyl-L-alanyl-D-glutamate. ATP + UDP-N-acetylmuramoyl-L-alanine + D-Glutamate <=> ADP + Orthophosphate + UDP-N-acetylmuramoyl-L-alanyl-D-glutamate (R02783, EC 6.3.2.9). Catalysed by UDP-N-acetylmuramoylalanine--D-glutamate ligase: murD (V9K83_24515).
  UDP-N-acetylmuramoyl-L-alanyl-gamma-D-glutamyl-L-lysine <=> UDPMurNAc(oyl-L-Ala-D-gamma-Glu-L-Lys-D-Ala-D-Ala). ATP + UDP-N-acetylmuramoyl-L-alanyl-gamma-D-glutamyl-L-lysine + D-Alanyl-D-alanine <=> ADP + Orthophosphate + UDPMurNAc(oyl-L-Ala-D-gamma-Glu-L-Lys-D-Ala-D-Ala) (R04573, EC 6.3.2.10). Catalysed by UDP-N-acetylmuramoyl-tripeptide--D-alanyl-D-alanine ligase: murF.
  UDPMurNAc(oyl-L-Ala-D-gamma-Glu-L-Lys-D-Ala-D-Ala) <=> MurAc(oyl-L-Ala-D-gamma-Glu-L-Lys-D-Ala-D-Ala)-diphospho-undecaprenol. UDPMurNAc(oyl-L-Ala-D-gamma-Glu-L-Lys-D-Ala-D-Ala) + di-trans,poly-cis-Undecaprenyl phosphate <=> UMP + MurAc(oyl-L-Ala-D-gamma-Glu-L-Lys-D-Ala-D-Ala)-diphospho-undecaprenol (R05629, EC 2.7.8.13). Catalysed by phospho-N-acetylmuramoyl-pentapeptide-transferase: mraY.
  MurAc(oyl-L-Ala-D-gamma-Glu-L-Lys-D-Ala-D-Ala)-diphospho-undecaprenol <=> Undecaprenyl-diphospho-N-acetylmuramoyl-(N-acetylglucosamine)-L-alanyl-gamma-D-glutamyl-L-lysyl-D-alanyl-D-alanine. MurAc(oyl-L-Ala-D-gamma-Glu-L-Lys-D-Ala-D-Ala)-diphospho-undecaprenol + UDP-N-acetyl-alpha-D-glucosamine <=> Undecaprenyl-diphospho-N-acetylmuramoyl-(N-acetylglucosamine)-L-alanyl-gamma-D-glutamyl-L-lysyl-D-alanyl-D-alanine + UDP (R05662, EC 2.4.1.227). Catalysed by UDP-N-acetylglucosamine--N-acetylmuramyl-(pentapeptide) pyrophosphoryl-undecaprenol N-acetylglucosamine transferase: murG.
  XTP <=> Xanthosine 5'-phosphate. XTP + H2O <=> Xanthosine 5'-phosphate + Diphosphate (R02720, EC 3.6.1.66). Catalysed by XTP/dITP diphosphohydrolase: rdgB.
  Pantetheine <=> Pantetheine 4'-phosphate. ATP + Pantetheine <=> ADP + Pantetheine 4'-phosphate (R02971, EC 2.7.1.33). Catalysed by type I pantothenate kinase: coaA.
  UDP-N-acetylmuramoyl-L-alanine <=> UDP-N-acetylmuramate. ATP + UDP-N-acetylmuramate + L-Alanine <=> ADP + Orthophosphate + UDP-N-acetylmuramoyl-L-alanine (R03193, EC 6.3.2.8). Catalysed by UDP-N-acetylmuramate--alanine ligase: murC (V9K83_06815).
  4-Trimethylammoniobutanal <=> 4-Trimethylammoniobutanoate. 4-Trimethylammoniobutanal + NAD+ + H2O <=> 4-Trimethylammoniobutanoate + NADH + H+ (R03283, EC 1.2.1.3). Catalysed by aldehyde dehydrogenase (NAD+): V9K83_04135, V9K83_12170.
  3-Carboxy-cis,cis-muconate <=> 3,4-Dihydroxybenzoate. 3,4-Dihydroxybenzoate + Oxygen <=> 3-Carboxy-cis,cis-muconate (R01631, EC 1.13.11.3). Catalysed by protocatechuate 3,4-dioxygenase, alpha subunit: pcaG (V9K83_04825); protocatechuate 3,4-dioxygenase, beta subunit: pcaH (V9K83_04820).
  Carbamate <=> Carbamoyl phosphate. ATP + Carbamate <=> ADP + Carbamoyl phosphate (R01395, EC 6.3.5.5). Catalysed by carbamoyl-phosphate synthase large subunit: carB; carbamoyl-phosphate synthase small subunit: carA.
  Phylloquinone <=> Phylloquinol. Phylloquinone + NADH + H+ <=> Phylloquinol + NAD+ (R03816, EC 1.6.5.2). Catalysed by NAD(P)H dehydrogenase (quinone): wrbA.
  Glutaminyl-tRNA <=> L-Glutamyl-tRNA(Gln). Glutaminyl-tRNA + L-Glutamate + Orthophosphate + ADP <=> L-Glutamyl-tRNA(Gln) + L-Glutamine + ATP + H2O (R03905, EC 6.3.5.7). Catalysed by aspartyl-tRNA(Asn)/glutamyl-tRNA(Gln) amidotransferase subunit A: gatA (V9K83_09065); aspartyl-tRNA(Asn)/glutamyl-tRNA(Gln) amidotransferase subunit B: gatB (V9K83_09055); aspartyl-tRNA(Asn)/glutamyl-tRNA(Gln) amidotransferase subunit C: gatC (V9K83_09070).
  3-Hydroxyisovaleryl-CoA <=> 3-Methylcrotonyl-CoA. 3-Hydroxyisovaleryl-CoA <=> 3-Methylcrotonyl-CoA + H2O (R04137, EC 4.2.1.17). Catalysed by enoyl-CoA hydratase: V9K83_09335.
  (2S,3S)-3-Hydroxy-2-methylbutanoyl-CoA <=> 2-Methylbut-2-enoyl-CoA. (2S,3S)-3-Hydroxy-2-methylbutanoyl-CoA <=> 2-Methylbut-2-enoyl-CoA + H2O (R04204, EC 4.2.1.17). Catalysed by enoyl-CoA hydratase: V9K83_09335.
  2-Methylbut-2-enoyl-CoA <=> (S)-2-Methylbutanoyl-CoA. (S)-2-Methylbutanoyl-CoA + Acceptor <=> 2-Methylbut-2-enoyl-CoA + Reduced acceptor (R03172, EC 1.3.8.7). Catalysed by acyl-CoA dehydrogenase: V9K83_26200.
  4-Hydroxyphenylethanol <=> 4-Hydroxyphenylacetaldehyde. 4-Hydroxyphenylethanol + NAD+ <=> 4-Hydroxyphenylacetaldehyde + NADH + H+ (R04304, EC 1.1.1.90). Catalysed by aryl-alcohol dehydrogenase: V9K83_07070.
  5-Hydroxyindoleacetaldehyde <=> 5-Hydroxyindoleacetate. 5-Hydroxyindoleacetaldehyde + NAD+ + H2O <=> 5-Hydroxyindoleacetate + H+ + NADH (R04903, EC 1.2.1.3). Catalysed by aldehyde dehydrogenase (NAD+): V9K83_04135, V9K83_12170.
  Selenohomocysteine <=> L-Selenomethionine. Selenohomocysteine + 5-Methyltetrahydropteroyltri-L-glutamate <=> L-Selenomethionine + Tetrahydropteroyltri-L-glutamate (R09365, EC 2.1.1.13). Catalysed by 5-methyltetrahydrofolate--homocysteine methyltransferase: metH.
  L-Selenomethionine <=> Selenomethionyl-tRNA(Met). ATP + L-Selenomethionine + tRNA(Met) <=> AMP + Diphosphate + Selenomethionyl-tRNA(Met) (R04773, EC 6.1.1.10). Catalysed by methionyl-tRNA synthetase: metG (V9K83_15815).
  trans-3-Chloroacrylic acid <=> trans-3-Chloroallyl aldehyde. trans-3-Chloroallyl aldehyde + H2O <=> trans-3-Chloroacrylic acid + 2 H+ (R05237, EC 1.2.1.3). Catalysed by aldehyde dehydrogenase (NAD+): V9K83_04135, V9K83_12170.
  trans-3-Chloroallyl aldehyde <=> trans-3-Chloro-2-propene-1-ol. trans-3-Chloro-2-propene-1-ol + NAD+ <=> trans-3-Chloroallyl aldehyde + NADH + H+ (R05233, EC 1.1.1.1). Catalysed by alcohol dehydrogenase: V9K83_00500; acetaldehyde dehydrogenase / alcohol dehydrogenase: adhE.
  cis-3-Chloroacrylic acid <=> cis-3-Chloroallyl aldehyde. cis-3-Chloroallyl aldehyde + H2O <=> cis-3-Chloroacrylic acid + 2 H+ (R05238, EC 1.2.1.3). Catalysed by aldehyde dehydrogenase (NAD+): V9K83_04135, V9K83_12170.
  cis-3-Chloroallyl aldehyde <=> cis-3-Chloro-2-propene-1-ol. cis-3-Chloro-2-propene-1-ol + NAD+ <=> cis-3-Chloroallyl aldehyde + NADH + H+ (R05234, EC 1.1.1.1). Catalysed by alcohol dehydrogenase: V9K83_00500; acetaldehyde dehydrogenase / alcohol dehydrogenase: adhE.
  Chloroacetic acid <=> Chloroacetaldehyde. Chloroacetaldehyde + NAD+ + H2O <=> Chloroacetic acid + NADH + H+ (R05286, EC 1.2.1.3). Catalysed by aldehyde dehydrogenase (NAD+): V9K83_04135, V9K83_12170.
  2-Chloromaleylacetate <=> 2-Maleylacetate. 2-Chloromaleylacetate + NADH <=> 2-Maleylacetate + NAD+ + Cl- (R05355, EC 1.3.1.32). Catalysed by maleylacetate reductase: V9K83_00380.
  cis-2-Chloro-4-carboxymethylenebut-2-en-1,4-olide <=> 2-Chloromaleylacetate. cis-2-Chloro-4-carboxymethylenebut-2-en-1,4-olide + H2O <=> 2-Chloromaleylacetate (R05511, EC 3.1.1.45). Catalysed by carboxymethylenebutenolidase: V9K83_29615.
  Cobalt-precorrin 3 <=> Cobalt-precorrin 4. Cobalt-precorrin 3 + S-Adenosyl-L-methionine <=> Cobalt-precorrin 4 + S-Adenosyl-L-homocysteine (R05809, EC 2.1.1.131). Catalysed by cobalt-precorrin 5A hydrolase / cobalt-factor III methyltransferase / precorrin-3B C17-methyltransferase: cobJ.
  Phenanthrene-3,4-diol <=> 2-Hydroxy-2H-benzo[h]chromene-2-carboxylate. Phenanthrene-3,4-diol + Oxygen <=> 2-Hydroxy-2H-benzo[h]chromene-2-carboxylate (R05650, EC 1.13.11.-). Catalysed by extradiol dioxygenase: V9K83_03255.
  (R)-Lipoate <=> Lipoyl-AMP. ATP + (R)-Lipoate <=> Diphosphate + Lipoyl-AMP (R07770, EC 6.3.1.20). Catalysed by lipoate---protein ligase: V9K83_30675.
  4-Fluorocatechol <=> 3-Fluoro-cis,cis-muconate. 4-Fluorocatechol + Oxygen <=> 3-Fluoro-cis,cis-muconate (R08115, EC 1.13.11.1). Catalysed by catechol 1,2-dioxygenase: V9K83_11430.
  4-Fluoromuconolactone <=> 2-Maleylacetate. 4-Fluoromuconolactone + H2O <=> 2-Maleylacetate + Hydrofluoric acid (R08121, EC 3.1.1.45). Catalysed by carboxymethylenebutenolidase: V9K83_29615.
  1D-chiro-Inositol <=> 1-Keto-D-chiro-inositol. 1D-chiro-Inositol + NAD+ <=> 1-Keto-D-chiro-inositol + NADH + H+ (R09951, EC 1.1.1.369). Catalysed by myo-inositol 2-dehydrogenase / D-chiro-inositol 1-dehydrogenase: V9K83_04425.
  Linamarin <=> Acetone cyanohydrin. Linamarin + H2O <=> Acetone cyanohydrin + beta-D-Glucose (R10040, EC 3.2.1.21). Catalysed by beta-glucosidase: V9K83_08945; beta-glucosidase: V9K83_02685.
  (S)-2-Aminobutanoate <=> gamma-L-Glutamyl-L-2-aminobutyrate. ATP + L-Glutamate + (S)-2-Aminobutanoate <=> ADP + Orthophosphate + gamma-L-Glutamyl-L-2-aminobutyrate (R10993, EC 6.3.2.2). Catalysed by glutamate---cysteine ligase: egtA.
  (R)-Lipoate <=> Enzyme N6-(lipoyl)lysine. ATP + (R)-Lipoate + [Lipoyl-carrier protein]-L-lysine <=> Protein N6-(lipoyl)lysine + AMP + Diphosphate (R11143, EC 6.3.1.20). Catalysed by lipoate---protein ligase: V9K83_30675.
  (R)-Lipoate <=> Lipoylprotein. ATP + (R)-Lipoate + Glycine cleavage system H <=> Lipoylprotein + AMP + Diphosphate (R12433, EC 6.3.1.20). Catalysed by lipoate---protein ligase: V9K83_30675.
  Dihydrolipoate <=> Dihydrolipoyl-AMP. ATP + Dihydrolipoate <=> Dihydrolipoyl-AMP + Diphosphate (R12434). Catalysed by lipoate---protein ligase: V9K83_30675.
  Daidzin <=> Daidzein. Daidzin + H2O <=> Daidzein + beta-D-Glucose (R13051, EC 3.2.1.21). Catalysed by beta-glucosidase: V9K83_08945; beta-glucosidase: V9K83_02685.

Other genes on the map
  atpB (V9K83_09835): F-type H+-transporting ATPase subunit a [K02108]
  V9K83_09825: F0F1 ATP synthase subunit B [K02109]
  atpE (V9K83_09830): F-type H+-transporting ATPase subunit c [K02110]
  atpA (V9K83_09815): F-type H+/Na+-transporting ATPase subunit alpha [K02111; EC 7.1.2.2, 7.2.2.1]
  atpD (V9K83_09805): F-type H+/Na+-transporting ATPase subunit beta [K02112; EC 7.1.2.2, 7.2.2.1]
  ctaD (V9K83_01900): cytochrome c oxidase subunit I [K02274; EC 7.1.1.9]
  ctaD (V9K83_22770): cytochrome c oxidase subunit I [K02274; EC 7.1.1.9]
  ctaD (V9K83_24150): cytochrome c oxidase subunit I [K02274; EC 7.1.1.9]
  ctaD (V9K83_30060): cytochrome c oxidase subunit I [K02274; EC 7.1.1.9]
  coxB (V9K83_24145): cytochrome c oxidase subunit II [K02275; EC 7.1.1.9]
  V9K83_16250: penicillin-binding transpeptidase domain-containing protein [K05364]
  mrdA (V9K83_22145): penicillin-binding protein 2 [K05515; EC 3.4.16.4]
  V9K83_29315: serine hydrolase [K07258; EC 3.4.16.4]
  V9K83_23315: glycosyltransferase family 39 protein [K14340; EC 2.4.1.-]

Modules complete in this genome
  Valine/isoleucine biosynthesis, pyruvate => valine / 2-oxobutanoate => isoleucine (M00019)
  Serine biosynthesis, glycerate-3P => serine (M00020)
  Histidine biosynthesis, PRPP => histidine (M00026)
  Ornithine biosynthesis, glutamate => ornithine (M00028)
  De novo purine biosynthesis, PRPP + glutamine => IMP (M00048)
  Adenine ribonucleotide biosynthesis, IMP => ADP,ATP (M00049)
  Ectoine biosynthesis, aspartate => ectoine (M00033)
  NADH:quinone oxidoreductase, prokaryotes (M00144)
  Succinate dehydrogenase, prokaryotes (M00149)
  Citrate cycle, first carbon oxidation, oxaloacetate => 2-oxoglutarate (M00010)
  Citrate cycle, second carbon oxidation, 2-oxoglutarate => oxaloacetate (M00011)
  Glycolysis, core module involving three-carbon compounds (M00002)
  Gluconeogenesis, oxaloacetate => fructose-6P (M00003)
  Pentose phosphate pathway, oxidative phase, glucose-6P => ribulose-5P (M00006)
  Glycolysis (Embden-Meyerhof pathway), glucose => pyruvate (M00001)
  Pantothenate biosynthesis, valine/L-aspartate => pantothenate (M00119)
  Pentose phosphate pathway, non-oxidative phase, fructose-6P => ribose-5P (M00007)
  Proline biosynthesis, glutamate => proline (M00015)
  Lysine biosynthesis, succinyl-DAP pathway, aspartate => lysine (M00016)
  Coenzyme A biosynthesis, pantothenate => CoA (M00120)
  Heme biosynthesis, plants and bacteria, glutamate => heme (M00121)
  Biotin biosynthesis, pimeloyl-ACP/CoA => biotin (M00123)
  C5 isoprenoid biosynthesis, non-mevalonate pathway (M00096)
  Assimilatory sulfate reduction, sulfate => H2S (M00176)
  Trans-cinnamate degradation, trans-cinnamate => acetyl-CoA (M00545)
  Cytochrome c oxidase, prokaryotes (M00155)
  UDP-Glc biosynthesis, Glc => UDP-Glc (M00549)
  Glycine cleavage system (M00621)
  Galactose degradation, Leloir pathway, galactose => alpha-D-glucose-1P (M00632)
  UDP-Gal biosynthesis, Gal => UDP-Gal (M00554)
  Dissimilatory nitrate reduction, nitrate => ammonia (M00530)
  Isoleucine biosynthesis, threonine => 2-oxobutanoate => isoleucine (M00570)
  F-type ATPase, prokaryotes and chloroplasts (M00157)
  Phosphate acetyltransferase-acetate kinase pathway, acetyl-CoA => acetate (M00579)
  Leucine biosynthesis, 2-oxoisovalerate => 2-oxoisocaproate (M00432)
  Pyruvate oxidation, pyruvate => acetyl-CoA (M00307)
  beta-Oxidation (M00087)
  Phosphatidylethanolamine (PE) biosynthesis, PA => PS => PE (M00093)
  Arginine biosynthesis, ornithine => arginine (M00844)
  Lipoic acid biosynthesis, plants and bacteria, octanoyl-ACP => dihydrolipoyl-E2/H (M00881)
  Pyrimidine deoxyribonucleotide biosynthesis, UDP => dTTP (M00938)
  Proline metabolism (M00972)
  UDP-GlcNAc biosynthesis, prokaryotes, Fru-6P => UDP-GlcNAc (M00909)
  Pyridoxal phosphate biosynthesis, R5P + glyceraldehyde-3P + glutamine => pyridoxal-P (M00916)
  UDP-MurNAc biosynthesis, Fru-6P => UDP-MurNAc (M00995)
  Ornithine-ammonia cycle (M00978)
  GDP-Man biosynthesis, Fru-6P => GDP-Man (M01000)
